m9-EX_sbt__D_e10.0-EX_arg__L_e10.0Context_Model (extrevaro/e-merlin): Cysteine Metabolism
Organism: Escherichia coli str. K-12 substr. MG1655
4 reactions and 10 genes.
The model file names no subsystems; reactions are grouped by the subsystem or pathway that their identifiers have in BiGG, VMH, KEGG or MetaCyc, so a group may be only a fragment of its pathway.

reaction | equation | compartment | EC | gene rule | PMID
AMPTASECG: Alanyl aminopeptidase (cys-gly) | Cys Gly C5H10N2O3S + H2O => L-Cysteine + Glycine | cytosol | 3.4.11.1, 3.4.11.2, 3.4.11.23 | pepD [b0237] or pepN [b0932] or pepB [b2523] or pepA [b4260] | -
CYSDS: Cysteine Desulfhydrase | L-Cysteine + H2O => Hydrogen sulfide + Ammonium + Pyruvate | cytosol | 4.4.1.1, 4.4.1.28, 4.4.1.8 | metC [b3008] or tnaA [b3708] | -
MCPST: 3-mercaptopyruvate sulfurtransferase | Hydrogen cyanide + Mercaptopyruvate => H+ + Pyruvate + Thiocyanate | cytosol | 2.8.1.2 | sseA [b2521] | -
PAPSR: Phosphoadenylyl-sulfate reductase (thioredoxin) | 3'-Phosphoadenylyl sulfate + Reduced thioredoxin => 2 H+ + Adenosine 3',5'-bisphosphate + Sulfite + Oxidized thioredoxin | cytosol | 1.8.4.8 | (trxC [b2582] and cysH [b2762]) or (cysH [b2762] and trxA [b3781]) | -

Genes: pepD, pepN, pepB, pepA, metC, tnaA, sseA, trxC, cysH, trxA